iJR904 (opencobra/m_model_collection): Anaplerotic Reactions
Organism: Escherichia coli str. K-12 substr. MG1655
7 reactions and 8 genes.
The model file names no subsystems; reactions are grouped by the subsystem or pathway that their identifiers have in BiGG, VMH, KEGG or MetaCyc, so a group may be only a fragment of its pathway.

1. Isocitrate lyase (ICL), EC 4.1.3.1
   Isocitrate → Succinate + Glyoxylate  (cytosol)
   Genes: aceA

2. malate synthase (MALS), EC 2.3.3.9
   H2O + Acetyl-CoA + Glyoxylate → L-Malate + H+ + CoA  (cytosol)
   Genes: aceB or glcB

3. malic enzyme (NAD) (ME1), EC 1.1.1.38, 1.1.1.39
   L-Malate + NAD+ → Pyruvate + CO2 + NADH  (cytosol)
   Genes: maeA

4. malic enzyme (NADP) (ME2), EC 1.1.1.40
   L-Malate + NADP+ → Pyruvate + CO2 + NADPH  (cytosol)
   Genes: maeB

5. inorganic diphosphatase (PPA), EC 3.6.1.1
   H2O + Diphosphate → 2 Phosphate + H+  (cytosol)
   Genes: ppa

6. phosphoenolpyruvate carboxylase (PPC), EC 4.1.1.31
   H2O + CO2 + Phosphoenolpyruvate → Phosphate + H+ + Oxaloacetate  (cytosol)
   Genes: ppc

7. phosphoenolpyruvate carboxykinase (PPCK), EC 4.1.1.49
   Oxaloacetate + ATP → CO2 + Phosphoenolpyruvate + ADP  (cytosol)
   Genes: pck